L-valine biosynthesis in an organism or community that the file does not name
Subsystem of GCF_000154205.1_ASM15420v1_genomic (zimmmermann-kogadeeva-group/GEMsembler), a genome-scale metabolic model of an organism or community that the file does not name. It holds 15 reactions and 3 genes.

reaction | equation | compartment | EC | gene rule | PMID
L-Leucine:2-oxoglutarate aminotransferase | 2-Oxoglutarate + L-Leucine ⇌ L-Glutamate + 4MOP | cytosol | 2.6.1.6, 2.6.1.42 | NZ_DS362247.1_129884_130891 | -
L-Valine:2-oxoglutarate aminotransferase | 2-Oxoglutarate + L-Valine ⇌ L-Glutamate + 3-Methyl-2-oxobutanoate | cytosol | 2.6.1.6, 2.6.1.42 | NZ_DS362247.1_129884_130891 | -
L-Isoleucine:2-oxoglutarate aminotransferase | 2-Oxoglutarate + L-Isoleucine ⇌ L-Glutamate + 3MOP | cytosol | 2.6.1.6, 2.6.1.42 | NZ_DS362247.1_129884_130891 | -
2,3-Dihydroxy-3-methylbutanoate hydro-lyase | 2,3-Dihydroxy-isovalerate → H2O + 3-Methyl-2-oxobutanoate | cytosol | 4.2.1.9 | NZ_DS362242.1_142060_140282 | -
(R)-2,3-Dihydroxy-3-methylbutanoate hydro-lyase | (2R)-2,3-dihydroxy-3-methylbutanoate → H2O + 3-Methyl-2-oxobutanoate | cytosol | 4.2.1.9 | NZ_DS362242.1_142060_140282 | -
pyruvate:pyruvate acetaldehydetransferase (decarboxylating) | 2 Pyruvate + H+ → CO2 + ALCTT | cytosol | 2.2.1.6, 4.1.3.18 | NZ_DS362242.1_140139_138433 | -
2-Acetolactate pyruvate-lyase (carboxylating) | ALCTT + TPP ⇌ Pyruvate + 2-Hydroxyethyl-ThPP | cytosol | 2.2.1.6, 4.1.3.18 | NZ_DS362242.1_140139_138433 | -
pyruvate:thiamin diphosphate acetaldehydetransferase (decarboxylating) | Pyruvate + H+ + TPP → CO2 + 2-Hydroxyethyl-ThPP | cytosol | 2.2.1.6, 4.1.3.18 | NZ_DS362242.1_140139_138433 | -
(S)-2-Aceto-2-hydroxybutanoate pyruvate-lyase (carboxylating) | 2-Hydroxyethyl-ThPP + 2-Oxobutyrate ⇌ TPP + 2-Aceto-2-hydroxybutanoate | cytosol | 2.2.1.6, 4.1.3.18 | NZ_DS362242.1_140139_138433 | -
(S)-2-Acetolactate pyruvate-lyase (carboxylating) | TPP + (2S)-2-hydroxy-2-methyl-3-oxobutanoate ⇌ Pyruvate + 2-Hydroxyethyl-ThPP | cytosol | 2.2.1.6, 4.1.3.18 | NZ_DS362242.1_140139_138433 | -
pyruvate:2-oxobutanoate acetaldehydetransferase (decarboxylating) | Pyruvate + H+ + 2-Oxobutyrate → CO2 + 2-Aceto-2-hydroxybutanoate | cytosol | 2.2.1.6, 4.1.3.18 | NZ_DS362242.1_140139_138433 | -
ketol-acid reductoisomerase (2-Acetolactate) | H+ + NADPH + 2-Aceto-2-hydroxybutanoate ⇌ NADP + 2,3-Dihydroxy-3-methylvalerate | cytosol | 1.1.1.383 | - | -
(R)-2,3-Dihydroxy-3-methylpentanoate hydro-lyase | 2,3-Dihydroxy-3-methylvalerate → H2O + 3MOP | cytosol | 4.2.1.9 | NZ_DS362242.1_142060_140282 | -
dihydroxy-acid dehydratase (2,3-dihydroxy-3-methylpentanoate) | 2,3-Dihydroxy-3-methylvalerate → H2O + (R)-2-Oxo-3-methylpentanoate | cytosol | 4.2.1.9 | NZ_DS362242.1_142060_140282 | -
pyruvate:pyruvate acetaldehydetransferase (decarboxylating) | 2 Pyruvate + H+ → CO2 + (2S)-2-hydroxy-2-methyl-3-oxobutanoate | cytosol | 2.2.1.6, 4.1.3.18 | NZ_DS362242.1_140139_138433 | -